Arginine and proline metabolism in Corynebacterium ulcerans
Subsystem of 65058.66 (emmamglass/PATHGENN), a genome-scale metabolic model of Corynebacterium ulcerans. It holds 19 reactions and 20 genes.
The model file names no subsystems; reactions are grouped by the subsystem or pathway that their identifiers have in BiGG, VMH, KEGG or MetaCyc, so a group may be only a fragment of its pathway.
Gene identifiers with a prefix, such as lagg:B0E33_10030, appear to be sequence matches in KEGG and can belong to other species.

- 4-Guanidinobutanamide + H2O => 4-Guanidinobutanoate + NH3 in the cytosol. 4-Guanidinobutanamide amidohydrolase (EC 3.5.1.4), encoded by lagg:B0E33_10030 or vei:Veis_0353 or cmd:B841_12100.
- trans-4-Hydroxy-L-proline + NAD <=> 3-Hydroxy-L-1-pyrroline-5-carboxylate + NADH + 2 H+ in the cytosol. HPROa (EC 1.5.1.2), encoded by cuc:CULC809_00307.
- NADP + trans-4-Hydroxy-L-proline <=> NADPH + 2 H+ + 3-Hydroxy-L-1-pyrroline-5-carboxylate in the cytosol. L-hydroxyproline dehydrogenase (NADP) (EC 1.5.1.2), encoded by cuc:CULC809_00307.
- N-Acetylornithine + 2-Oxoglutarate <=> L-Glutamate + 2-Acetamido-5-oxopentanoate in the cytosol. 2-N-acetyl-L-ornithine:2-oxoglutarate 5-aminotransferase (EC 2.6.1.11), encoded by cul:CULC22_01022.
- ATP + L-Glutamate <=> ADP + L-Glutamyl 5-phosphate in the cytosol. ATP-L-glutamate 5-phosphotransferase (EC 2.7.2.11), encoded by cun:Cul210932_1759.
- L-Glutamyl 5-phosphate + NADPH + H+ => L-Glutamate5-semialdehyde + NADP + Phosphate in the cytosol. Glutamate-5-Semialdehyde Dehydrogenase, Glyoxysome (EC 1.2.1.41), encoded by cun:Cul210932_1755.
- Acetyl-CoA + L-Glutamate => CoA + H+ + N-Acetyl-L-glutamate in the cytosol. Amino-Acid N-Acetyltransferase (EC 2.3.1.1), encoded by cun:Cul210932_2026 or cul:CULC22_01020.
- N-Acetyl-L-glutamate + ATP <=> n-acetylglutamyl-phosphate + ADP in the cytosol. ACETYLGLUTKIN-RXN (EC 2.7.2.8), encoded by cul:CULC22_01021.
- NADPH + H+ + n-acetylglutamyl-phosphate <=> 2-Acetamido-5-oxopentanoate + NADP + Phosphate in the cytosol. N-Acetyl-G-Glutamyl-Phosphate Reductase, Irreversible, Mitochondrial (EC 1.2.1.38), encoded by cun:Cul210932_1053.
- L-Glutamate + N-Acetylornithine <=> Ornithine + N-Acetyl-L-glutamate in the cytosol. 2-N-acetyl-L-ornithine:L-glutamate N-acetyltransferase (EC 2.3.1.35), encoded by cul:CULC22_01020.
- Ornithine => L-Proline + NH3 in the cytosol. L-Ornithine Ammonia-Lyase (Cyclizing; L-Proline-Forming) (EC 4.3.1.12), encoded by sma:SAVERM_5617 or car:cauri_1343.
- NAD + L-Proline <=> 1-Pyrroline-2-carboxylate + NADH + H+ in the cytosol. L-proline:NAD+ 2-oxidoreductase (EC 1.5.1.1), encoded by aaq:AOC05_16100.
- NADP + L-Proline <=> NADPH + H+ + 1-Pyrroline-2-carboxylate in the cytosol. L-proline:NADP+ 2-oxidoreductase (EC 1.5.1.1, 1.5.1.21), encoded by aaq:AOC05_16100.
- L-Proline => D-Proline in the cytosol. Proline Racemase (EC 5.1.1.4), encoded by hdi:HDIA_0807 or apra:G3A50_21160.
- NADP + L-Proline <=> 1-Pyrroline-5-carboxylate + NADPH + 2 H+ in the cytosol. 1-pyrroline-5-carboxylate reductase (EC 1.5.1.2), encoded by cuc:CULC809_00307.
- NAD + L-Proline <=> NADH + 2 H+ + 1-Pyrroline-5-carboxylate in the cytosol. 1-pyrroline-5-carboxylate reductase (EC 1.5.1.2), encoded by cuc:CULC809_00307.
- Ornithine + Carbamoylphosphate => Phosphate + H+ + Citrulline in the cytosol. Carbamoyl-phosphate:L-ornithine carbamoyltransferase (EC 2.1.3.3), encoded by cuc:CULC809_01008.
- Acetyl-CoA + Putrescine => N-Acetylputrescine + CoA + H+ in the cytosol. Acetyl-Coa:Putrescine N-Acetyltransferase (EC 2.3.1.57), encoded by goc:CXX93_15000 or pmar:B0X71_05670.
- H2O + O2 + Putrescine => 4-Aminobutanal + NH3 + H2O2 in the cytosol. Putrescine:oxygen oxidoreductase (deaminating) (EC 1.4.3.10, 1.4.3.22), encoded by cun:Cul210932_2300.

Genes: lagg:B0E33_10030, vei:Veis_0353, cmd:B841_12100, cul:CULC22_01021, sma:SAVERM_5617, car:cauri_1343, aaq:AOC05_16100, hdi:HDIA_0807, apra:G3A50_21160, cun:Cul210932_1755, cuc:CULC809_00307, cuc:CULC809_01008, cun:Cul210932_1759, cun:Cul210932_1053, cul:CULC22_01022, cun:Cul210932_2026, cul:CULC22_01020, goc:CXX93_15000, pmar:B0X71_05670, cun:Cul210932_2300